E. coli iJR904 (bioasp/meneco-pp): Methylglyoxal Metabolism
Organism: an organism or community that the file does not name
7 reactions.
The model file names no subsystems; reactions are grouped by the subsystem or pathway that their identifiers have in BiGG, VMH, KEGG or MetaCyc, so a group may be only a fragment of its pathway.

reaction | equation | compartment | EC | gene rule | PMID
Aminoacetone:oxygen oxidoreductase(deaminating)(flavin-containing) | Aminoacetone + H2O + O2 → Hydrogen peroxide + Methylglyoxal + Ammonium | cytosol | 1.4.3.21, 1.4.3.4, 1.4.3.6 | - | -
Aldose reductase (methylglyoxal) | H+ + Methylglyoxal + NADPH → Acetol cytosol + NADP+ | cytosol | 1.1.1, 1.1.1.- | - | -
Glyoxalase III | H2O + Methylglyoxal → H+ + lac-D | cytosol | 4.2.1.130 | - | -
D-Lactaldehyde:NAD+ 1-oxidoreductase | H+ + Methylglyoxal + NADH → lald-D + NAD+ | cytosol | 1.1.1.78, 1.1.1.79 | - | -
Lacaldehyde reductase (R-propane-1,2-diol forming) | H+ + lald-D + NADH ⇌ NAD+ + (R)-Propane-1,2-diol | cytosol | 1.1.1.77 | - | -
Hydroxyacylglutathione hydrolase | H2O + (R)-S-Lactoylglutathione → Reduced glutathione + H+ + lac-D | cytosol | 3.1.2.6 | - | -
Methylglyoxal synthase | Dihydroxyacetone phosphate → Methylglyoxal + Phosphate | cytosol | 4.2.3.3 | - | -